Exchange and demand reactions in an organism or community that the file does not name
Subsystem of 1338 (emmaatlls/git_repository_emma), a genome-scale metabolic model of an organism or community that the file does not name. It holds 9 reactions.

Boundary reactions, extracellular space, both ways: 2-Oxobutanoate; Trans 4 Hydroxy L proline; L-Fucose; Salicylate.

Boundary reactions, cytosol, leaves the system: 5'-deoxyribose; P-Cresol; S-Adenosyl-4-methylthio-2-oxobutanoate; Heme O C49H56FeN4O5; Molybdate.